One subsystem of MEint885_SEED_model (joshamilton/Hamilton_acI_2017), a genome-scale metabolic model of an organism or community that the file does not name: 4 reactions and 5 genes.
The model file names no subsystems; reactions are grouped by the subsystem or pathway that their identifiers have in BiGG, VMH, KEGG or MetaCyc, so a group may be only a fragment of its pathway.

1. Sedoheptulose-7-phosphate:D-glyceraldehyde-3-phosphate, EC 2.2.1.1
   Sedoheptulose7-phosphate + Glyceraldehyde3-phosphate <=> D-Xylulose5-phosphate + ribose-5-phosphate  (cytosol_0)
   Genes: MEint885_CDS_915

2. ATP:D-ribose-5-phosphate pyrophosphotransferase, EC 2.7.6.1
   ATP + ribose-5-phosphate <=> AMP + PRPP  (cytosol_0)
   Genes: MEint885_CDS_1042 or MEint885_CDS_1652

3. D-Ribulose-5-phosphate 3-epimerase, EC 5.1.3.1
   D-Ribulose5-phosphate <=> D-Xylulose5-phosphate  (cytosol_0)
   Genes: MEint885_CDS_1567

4. Sedoheptulose-7-phosphate:D-glyceraldehyde-3-phosphate, EC 2.2.1.2
   Sedoheptulose7-phosphate + Glyceraldehyde3-phosphate <=> D-Erythrose4-phosphate + D-fructose-6-phosphate  (cytosol_0)
   Genes: MEint885_CDS_914

Subsystem: Pentose phosphate pathway